Cardiolipin Biosynthesis CL(10:0(3-OH)/16:1(9Z)/10:0(3-OH)/16:1(9Z)) (SMP0676811)

Organism: Acidaminococcus fermentans DSM 20731
Category: Metabolite Pathway / Metabolic
Propagated by homology from SMP0641356

Description:
Phospholipids are membrane components in E. coli. The major phospholipids of E. coli are phosphatidylethanolamine, phosphatidylglycerol, and cardiolipin. All phospholipids contain sn-glycerol-3-phosphate esterified with fatty acids at the sn-1 and sn-2 positions. The reaction starts from a glycerone phosphate (dihydroxyacetone phosphate) produced in glycolysis. The glycerone phosphate is transformed into an sn-glycerol 3-phosphate (glycerol 3 phosphate) by NADPH-driven glycerol-3-phosphate dehydrogenase. sn-Glycerol 3-phosphate is transformed to a 1-acyl-sn-glycerol 3-phosphate (lysophosphatidic acid). This can be achieved by an sn-glycerol-3-phosphate acyltransferase that interacts either with a long-chain acyl-CoA or with an acyl-[acp]. The 1-acyl-sn-glycerol 3-phosphate is transformed into a 1,2-diacyl-sn-glycerol 3-phosphate (phosphatidic acid) through a 1-acylglycerol-3-phosphate O-acyltransferase. This compound is then converted into a CPD-diacylglycerol through a CTP phosphatidate cytididyltransferase. CPD-diacylglycerol can be transformed either into an L-1-phosphatidylserine or an L-1-phosphatidylglycerol-phosphate through a phosphatidylserine synthase or a phosphatidylglycerophosphate synthase, respectively. The L-1-phosphatidylserine transforms into L-1-phosphatidylethanolamine through a phosphatidylserine decarboxylase. On the other hand, L-1-phosphatidylglycerol-phosphate gets transformed into an L-1-phosphatidyl-glycerol through a phosphatidylglycerophosphatase. These 2 products combine to produce a cardiolipin and an ethanolamine. The L-1 phosphatidyl-glycerol can also interact with cardiolipin synthase resulting in a glycerol and a cardiolipin.